Cardiolipin Biosynthesis CL(16:1(9Z)/20:3(11Z,14Z,17Z)/18:1(9Z)/20:3(11Z,14Z,17Z)) (SMP0285164)

Organism: Mus musculus
Category: Metabolite Pathway / Metabolic

Description:
Cardiolipin (CL) is an important component of the inner mitochondrial membrane where it constitutes about 20% of the total lipid composition. It is essential for the optimal function of numerous enzymes that are involved in mitochondrial energy metabolism (Wikipedia). Cardiolipin biosynthesis occurs mainly in the mitochondria, but there also exists an alternative synthesis route for CDP-diacylglycerol that takes place in the endoplasmic reticulum. This second route may supplement this pathway. All membrane-localized enzymes are coloured dark green in the image. First, dihydroxyacetone phosphate (or glycerone phosphate) from glycolysis is used by the cytosolic enzyme glycerol-3-phosphate dehydrogenase [NAD(+)] to synthesize sn-glycerol 3-phosphate. Second, the mitochondrial outer membrane enzyme glycerol-3-phosphate acyltransferase esterifies an acyl-group to the sn-1 position of sn-glycerol 3-phosphate to form 1-acyl-sn-glycerol 3-phosphate (lysophosphatidic acid or LPA). Third, the enzyme 1-acyl-sn-glycerol-3-phosphate acyltransferase converts LPA into phosphatidic acid (PA or 1,2-diacyl-sn-glycerol 3-phosphate) by esterifying an acyl-group to the sn-2 position of the glycerol backbone. PA is then transferred to the inner mitochondrial membrane to continue cardiolipin synthesis. Fourth, magnesium-dependent phosphatidate cytidylyltransferase catalyzes the conversion of PA into CDP-diacylglycerol. Fifth, CDP-diacylglycerol--glycerol-3-phosphate 3-phosphatidyltransferase synthesizes phosphatidylglycerophosphate (PGP). Sixth, phosphatidylglycerophosphatase and protein-tyrosine phosphatase dephosphorylates PGP to form phosphatidylglycerol (PG). Last, cardiolipin synthase catalyzes the synthesis of cardiolipin by transferring a phosphatidyl group from a second CDP-diacylglycerol to PG. It requires a divalent metal cation cofactor.

Reactions among these elements:
1. Dihydroxyacetone phosphate + NADH => Glycerol 3-phosphate + NAD; catalysed by Glycerol-3-phosphate dehydrogenase [NAD(+)], cytoplasmic (Gpd1)

Proteins:
Glycerol-3-phosphate dehydrogenase [NAD(+)], cytoplasmic (Gpd1, P13707); Glycerol-3-phosphate dehydrogenase [NAD(+)], cytoplasmic (Gpd1, Q5DTS5); 1-Acyl-sn-glycerol-3-phosphate acyltransferase epsilon (Agpat5, Q9D1E8); 1-acyl-sn-glycerol-3-phosphate acyltransferase epsilon (Agpat5, Q8CGN6); Phosphatidate cytidylyltransferase 2 (Cds2, Q99L43); Phosphatidate cytidylyltransferase 2 (Cds2, Q6NSU1); CDP-diacylglycerol--glycerol-3-phosphate 3-phosphatidyltransferase, mitochondrial (Pgs1, Q8BHF7); CDP-diacylglycerol--glycerol-3-phosphate 3-phosphatidyltransferase, mitochondrial (Pgs1, Q8R4R7); Phosphatidylglycerophosphatase and protein-tyrosine phosphatase 1 (Ptpmt1, Q66GT5); Phosphatidylglycerophosphatase and protein-tyrosine phosphatase 1 (Ptpmt1, Q9D622); Glycerol-3-phosphate acyltransferase; Cardiolipin synthase

Genes in the diagram:
Gpam, Crls1

Metabolites:
Coenzyme A; Cytidine monophosphate; Cytidine triphosphate; Dihydroxyacetone phosphate; Eicosatrienoyl-CoA; Glycerol 3-phosphate; Hydrogen Ion; LysoPA(16:1(9Z)/0:0); NAD; NADH; PG(16:0/16:0); Phosphate; Pyrophosphate; Water

References:
PMID 3027100, PMID 3755721, PMID 3015943, PMID 1721057, PMID 16682971, PMID 16141072